Glycine, serine and threonine metabolism in Bacteroides faecis
Subsystem of 674529.279 (emmamglass/ProbioticsAndWomensHealth), a genome-scale metabolic model of Bacteroides faecis. It holds 22 reactions and 27 genes.
The model file names no subsystems; reactions are grouped by the subsystem or pathway that their identifiers have in BiGG, VMH, KEGG or MetaCyc, so a group may be only a fragment of its pathway.
Identifiers like rsk:RSKD131_0051 are KEGG genes, often of other species, which seem to stand in for this genome's matching genes.

reaction | equation | compartment | EC | gene rule | PMID
Creatine amidinohydrolase | Creatine + H2O => Urea + Sarcosine | cytosol | 3.5.3.3 | rsk:RSKD131_0051 or cfn:CFAL_02435 | -
R09800 | Ectoine + H2O <=> (2S)-2-acetamido-4-aminobutanoate | cytosol | 3.5.4.44 | bfd:NCTC4823_03395 | -
Homoserine Dehydrogenase | L-Homoserine + NAD <=> NADH + H+ + L-Aspartate4-semialdehyde | cytosol | 1.1.1.3 | bth:BT_2403 | -
Aspartate-Semialdehyde Dehydrogenase | 4-Phospho-L-aspartate + NADPH + H+ <=> L-Aspartate4-semialdehyde + NADP + Phosphate | cytosol | 1.2.1.11 | kci:CKCE_0405 or bth:BT_3636 | -
Homoserine Dehydrogenase | NADP + L-Homoserine <=> NADPH + H+ + L-Aspartate4-semialdehyde | cytosol | 1.1.1.3 | bth:BT_2403 | -
Aspartate Kinase | ATP + L-Aspartate <=> ADP + 4-Phospho-L-aspartate | cytosol | 2.7.2.4 | bth:BT_2403 or bth:BT_1375 or boa:Bovatus_02631 | -
3Php Transaminase | phosphoserine + 2-Oxoglutarate <=> 3-Phosphonooxypyruvate + L-Glutamate | cytosol | 2.6.1.52 | bth:BT_1153 | -
Phosphoglycerate Dehydrogenase | NAD + 3-Phosphoglycerate <=> NADH + H+ + 3-Phosphonooxypyruvate | cytosol | 1.1.1.95 | bth:BT_1152 | -
D-Glycerate Dehydrogenase | NAD + Glycerate <=> Hydroxypyruvate + NADH + H+ | cytosol | 1.1.1.26, 1.1.1.29, 1.1.1.81 | bth:BT_1207 | -
Rxn0-5234.M.Chlamyexp.L-Allo-Threonine | L-Allothreonine <=> Glycine + Acetaldehyde | cytosol | 4.1.2.48, 4.1.2.49, 4.1.2.5 | bth:BT_1815 | -
Acetyl-Coa:Glycine C-Acetyltransferase | Acetyl-CoA + Glycine <=> L-2-Amino-acetoacetate + CoA | cytosol | 2.3.1.29 | boa:Bovatus_01404 | -
L-Threonine:NAD+ oxidoreductase | NAD + L-Threonine <=> NADH + H+ + L-2-Amino-acetoacetate | cytosol | 1.1.1.103 | als:DJ013_18015 | -
5,10-Methylenetetrahydrofolate:glycine hydroxymethyltransferase | L-Serine + Tetrahydrofolate <=> H2O + Glycine + 5-10-Methylenetetrahydrofolate | cytosol | 2.1.2.1 | aji:C0Z10_10315 or btho:Btheta7330_02358 | -
Glycine-Cleavage Complex (Lipoylprotein), Mitochondrial | Glycine + H+ + Lipoylprotein <=> CO2 + S-Aminomethyldihydrolipoylprotein | cytosol | 1.4.4.2 | bth:BT_1147 | -
S-Aminomethyldihydrolipoylprotein:(6S)-Tetrahydrofolate Aminomethyltransferase (Ammonia-Forming) | S-Aminomethyldihydrolipoylprotein + Tetrahydrofolate <=> NH3 + 5-10-Methylenetetrahydrofolate + Dihydrolipolprotein | cytosol | 2.1.2.10 | bth:BT_4584 | -
dihydrolipoylprotein:NAD+ oxidoreductase | Dihydrolipolprotein + NAD <=> Lipoylprotein + NADH + H+ | cytosol | 1.8.1.4 | bth:BT_3186 or bxy:BXY_15190 | -
Threonine Aldolase | L-Threonine <=> Glycine + Acetaldehyde | cytosol | 4.1.2.5 | bth:BT_1815 | -
O-Phospho-L-homoserine phospho-lyase (adding water) | O-Phospho-L-homoserine + H2O => Phosphate + L-Threonine | cytosol | 4.2.3.1, 4.2.99.2 | bth:BT_2401 | -
L-O-Phosphoserine phosphohydrolase | H2O + phosphoserine => Phosphate + L-Serine | cytosol | 3.1.3.3 | bth:BT_0832 | -
Tryptophan Synthase | L-Serine + Indoleglycerol phosphate <=> H2O + L-Tryptophan + Glyceraldehyde3-phosphate | cytosol | 4.2.1.20 | bth:BT_0533 or bth:BT_0527 or bcac:CGC64_09250 | -
L-Serine Ammonia-Lyase | L-Serine => NH3 + Pyruvate | cytosol | 4.2.1.13, 4.3.1.17, 4.3.1.19 | bth:BT_4678 | -
Cdp-Diacylglycerol:L-Serine 3-Phosphatidyltransferase | L-Serine + CDP-diacylglycerol <=> ps_BS + CMP + H+ | cytosol | 2.7.8.8 | bth:BT_2232 | -